A KEGG organism pathway
Organism: Pseudomonas sp. UW4 (Prokaryotes > Bacteria > other Gammaproteobacteria > Pseudomonas) (part 1 of 10)
Derived from the reference map by orthology, which does not show that the pathway is active here.

[Reaction sequence 1]
(1) Acetyl-[acyl-carrier protein] + Malonyl-[acyl-carrier protein] <=> Acetoacetyl-[acp]. Acetyl-[acyl-carrier protein] + Malonyl-[acyl-carrier protein] <=> Acetoacetyl-[acp] + CO2 + Acyl-carrier protein (R04355, EC 2.3.1.179, 2.3.1.41). Catalysed by 3-oxoacyl-[acyl-carrier-protein] synthase I: fabB1 (PputUW4_00361), fabB2 (PputUW4_04100); 3-oxoacyl-[acyl-carrier-protein] synthase II: fabF1 (PputUW4_00358), fabF2 (PputUW4_01383), fabF3 (PputUW4_04031).
(2) Acetoacetyl-[acp] <=> (3R)-3-Hydroxybutanoyl-[acyl-carrier protein]. (3R)-3-Hydroxybutanoyl-[acyl-carrier protein] + NADP+ <=> Acetoacetyl-[acp] + NADPH + H+ (R04533, EC 1.1.1.100). Catalysed by 3-oxoacyl-[acyl-carrier protein] reductase: fabG1 (PputUW4_00359), fabG2 (PputUW4_00574), PputUW4_01652, PputUW4_02063, fabG3 (PputUW4_02236), fabG4 (PputUW4_02296), PputUW4_03034, fabG5 (PputUW4_03669), fabG6 (PputUW4_04033), fabG8 (PputUW4_04390).
(3) (3R)-3-Hydroxybutanoyl-[acyl-carrier protein] <=> But-2-enoyl-[acyl-carrier protein]. (3R)-3-Hydroxybutanoyl-[acyl-carrier protein] <=> But-2-enoyl-[acyl-carrier protein] + H2O (R04428, EC 4.2.1.59). Catalysed by 3-hydroxyacyl-[acyl-carrier protein] dehydratase / trans-2-decenoyl-[acyl-carrier protein] isomerase: fabA2 (PputUW4_04099); 3-hydroxyacyl-[acyl-carrier-protein] dehydratase: fabZ (PputUW4_01099).
(4) But-2-enoyl-[acyl-carrier protein] <=> Butyryl-[acp]. Butyryl-[acp] + NAD+ <=> But-2-enoyl-[acyl-carrier protein] + NADH + H+ (R04429, EC 1.3.1.9). Catalysed by enoyl-[acyl-carrier protein] reductase I: fabI (PputUW4_02888). Alternatively: Butyryl-[acp] + NADP+ <=> But-2-enoyl-[acyl-carrier protein] + NADPH + H+ (R04430, EC 1.3.1.10). Catalysed by enoyl-[acyl-carrier protein] reductase I: fabI.
(5) Butyryl-[acp] + Malonyl-[acyl-carrier protein] <=> 3-Oxohexanoyl-[acp]. Butyryl-[acp] + Malonyl-[acyl-carrier protein] <=> 3-Oxohexanoyl-[acp] + CO2 + Acyl-carrier protein (R04952, EC 2.3.1.179, 2.3.1.41). Catalysed by 3-oxoacyl-[acyl-carrier-protein] synthase I: fabB1, fabB2; 3-oxoacyl-[acyl-carrier-protein] synthase II: fabF1, fabF2, fabF3.
(6) 3-Oxohexanoyl-[acp] <=> (3R)-3-Hydroxyhexanoyl-[acyl-carrier protein]. (3R)-3-Hydroxyhexanoyl-[acyl-carrier protein] + NADP+ <=> 3-Oxohexanoyl-[acp] + NADPH + H+ (R04953, EC 1.1.1.100). Catalysed by 3-oxoacyl-[acyl-carrier protein] reductase: fabG1, fabG2, PputUW4_01652, PputUW4_02063, fabG3, fabG4, PputUW4_03034, fabG5, fabG6, fabG8.
(7) (3R)-3-Hydroxyhexanoyl-[acyl-carrier protein] <=> trans-Hex-2-enoyl-[acp]. (3R)-3-Hydroxyhexanoyl-[acyl-carrier protein] <=> trans-Hex-2-enoyl-[acp] + H2O (R04954, EC 4.2.1.59). Catalysed by 3-hydroxyacyl-[acyl-carrier protein] dehydratase / trans-2-decenoyl-[acyl-carrier protein] isomerase: fabA2; 3-hydroxyacyl-[acyl-carrier-protein] dehydratase: fabZ.
(8) trans-Hex-2-enoyl-[acp] <=> Hexanoyl-[acp]. Hexanoyl-[acp] + NAD+ <=> trans-Hex-2-enoyl-[acp] + NADH + H+ (R04955, EC 1.3.1.9). Catalysed by enoyl-[acyl-carrier protein] reductase I: fabI. Alternatively: Hexanoyl-[acp] + NADP+ <=> trans-Hex-2-enoyl-[acp] + NADPH + H+ (R04956, EC 1.3.1.10). Catalysed by enoyl-[acyl-carrier protein] reductase I: fabI.
(9) Hexanoyl-[acp] + Malonyl-[acyl-carrier protein] <=> 3-Oxooctanoyl-[acp]. Hexanoyl-[acp] + Malonyl-[acyl-carrier protein] <=> 3-Oxooctanoyl-[acp] + CO2 + Acyl-carrier protein (R04957, EC 2.3.1.179, 2.3.1.41). Catalysed by 3-oxoacyl-[acyl-carrier-protein] synthase I: fabB1, fabB2; 3-oxoacyl-[acyl-carrier-protein] synthase II: fabF1, fabF2, fabF3.
(10) 3-Oxooctanoyl-[acp] <=> (3R)-3-Hydroxyoctanoyl-[acyl-carrier protein]. (3R)-3-Hydroxyoctanoyl-[acyl-carrier protein] + NADP+ <=> 3-Oxooctanoyl-[acp] + NADPH + H+ (R04536, EC 1.1.1.100). Catalysed by 3-oxoacyl-[acyl-carrier protein] reductase: fabG1, fabG2, PputUW4_01652, PputUW4_02063, fabG3, fabG4, PputUW4_03034, fabG5, fabG6, fabG8.
(11) (3R)-3-Hydroxyoctanoyl-[acyl-carrier protein] <=> trans-Oct-2-enoyl-[acp]. (3R)-3-Hydroxyoctanoyl-[acyl-carrier protein] <=> trans-Oct-2-enoyl-[acp] + H2O (R04537, EC 4.2.1.59). Catalysed by 3-hydroxyacyl-[acyl-carrier protein] dehydratase / trans-2-decenoyl-[acyl-carrier protein] isomerase: fabA2; 3-hydroxyacyl-[acyl-carrier-protein] dehydratase: fabZ.
(12) trans-Oct-2-enoyl-[acp] <=> Octanoyl-[acp]. Octanoyl-[acp] + NAD+ <=> trans-Oct-2-enoyl-[acp] + NADH + H+ (R04958, EC 1.3.1.9). Catalysed by enoyl-[acyl-carrier protein] reductase I: fabI. Alternatively: Octanoyl-[acp] + NADP+ <=> trans-Oct-2-enoyl-[acp] + NADPH + H+ (R04959, EC 1.3.1.10). Catalysed by enoyl-[acyl-carrier protein] reductase I: fabI.
(13) Octanoyl-[acp] + Malonyl-[acyl-carrier protein] <=> 3-Oxodecanoyl-[acp]. Octanoyl-[acp] + Malonyl-[acyl-carrier protein] <=> 3-Oxodecanoyl-[acp] + CO2 + Acyl-carrier protein (R04960, EC 2.3.1.179, 2.3.1.41). Catalysed by 3-oxoacyl-[acyl-carrier-protein] synthase I: fabB1, fabB2; 3-oxoacyl-[acyl-carrier-protein] synthase II: fabF1, fabF2, fabF3.
(14) 3-Oxodecanoyl-[acp] <=> (3R)-3-Hydroxydecanoyl-[acyl-carrier protein]. (3R)-3-Hydroxydecanoyl-[acyl-carrier protein] + NADP+ <=> 3-Oxodecanoyl-[acp] + NADPH (R04534, EC 1.1.1.100). Catalysed by 3-oxoacyl-[acyl-carrier protein] reductase: fabG1, fabG2, PputUW4_01652, PputUW4_02063, fabG3, fabG4, PputUW4_03034, fabG5, fabG6, fabG8.
(15) (3R)-3-Hydroxydecanoyl-[acyl-carrier protein] <=> trans-Dec-2-enoyl-[acp]. (3R)-3-Hydroxydecanoyl-[acyl-carrier protein] <=> trans-Dec-2-enoyl-[acp] + H2O (R04535, EC 4.2.1.59). Catalysed by 3-hydroxyacyl-[acyl-carrier protein] dehydratase / trans-2-decenoyl-[acyl-carrier protein] isomerase: fabA2; 3-hydroxyacyl-[acyl-carrier-protein] dehydratase: fabZ.
(16) trans-Dec-2-enoyl-[acp] <=> Decanoyl-[acp]. Decanoyl-[acp] + NAD+ <=> trans-Dec-2-enoyl-[acp] + NADH + H+ (R04961, EC 1.3.1.9). Catalysed by enoyl-[acyl-carrier protein] reductase I: fabI. Alternatively: Decanoyl-[acp] + NADP+ <=> trans-Dec-2-enoyl-[acp] + NADPH + H+ (R04962, EC 1.3.1.10). Catalysed by enoyl-[acyl-carrier protein] reductase I: fabI.
(17) Decanoyl-[acp] + Malonyl-[acyl-carrier protein] <=> 3-Oxododecanoyl-[acp]. Decanoyl-[acp] + Malonyl-[acyl-carrier protein] <=> 3-Oxododecanoyl-[acp] + CO2 + Acyl-carrier protein (R04963, EC 2.3.1.179, 2.3.1.41). Catalysed by 3-oxoacyl-[acyl-carrier-protein] synthase I: fabB1, fabB2; 3-oxoacyl-[acyl-carrier-protein] synthase II: fabF1, fabF2, fabF3.
(18) 3-Oxododecanoyl-[acp] <=> (3R)-3-Hydroxydodecanoyl-[acyl-carrier protein]. (3R)-3-Hydroxydodecanoyl-[acyl-carrier protein] + NADP+ <=> 3-Oxododecanoyl-[acp] + NADPH + H+ (R04964, EC 1.1.1.100). Catalysed by 3-oxoacyl-[acyl-carrier protein] reductase: fabG1, fabG2, PputUW4_01652, PputUW4_02063, fabG3, fabG4, PputUW4_03034, fabG5, fabG6, fabG8.
(19) (3R)-3-Hydroxydodecanoyl-[acyl-carrier protein] <=> trans-Dodec-2-enoyl-[acp]. (3R)-3-Hydroxydodecanoyl-[acyl-carrier protein] <=> trans-Dodec-2-enoyl-[acp] + H2O (R04965, EC 4.2.1.59). Catalysed by 3-hydroxyacyl-[acyl-carrier protein] dehydratase / trans-2-decenoyl-[acyl-carrier protein] isomerase: fabA2; 3-hydroxyacyl-[acyl-carrier-protein] dehydratase: fabZ.
(20) trans-Dodec-2-enoyl-[acp] <=> Dodecanoyl-[acyl-carrier protein]. Dodecanoyl-[acyl-carrier protein] + NAD+ <=> trans-Dodec-2-enoyl-[acp] + NADH + H+ (R04724, EC 1.3.1.9). Catalysed by enoyl-[acyl-carrier protein] reductase I: fabI. Alternatively: Dodecanoyl-[acyl-carrier protein] + NADP+ <=> trans-Dodec-2-enoyl-[acp] + NADPH + H+ (R04725, EC 1.3.1.10). Catalysed by enoyl-[acyl-carrier protein] reductase I: fabI.
(21) Dodecanoyl-[acyl-carrier protein] + Malonyl-[acyl-carrier protein] <=> 3-Oxotetradecanoyl-[acp]. Dodecanoyl-[acyl-carrier protein] + Malonyl-[acyl-carrier protein] <=> 3-Oxotetradecanoyl-[acp] + CO2 + Acyl-carrier protein (R04726, EC 2.3.1.179, 2.3.1.41). Catalysed by 3-oxoacyl-[acyl-carrier-protein] synthase I: fabB1, fabB2; 3-oxoacyl-[acyl-carrier-protein] synthase II: fabF1, fabF2, fabF3.
(22) 3-Oxotetradecanoyl-[acp] <=> (3R)-3-Hydroxytetradecanoyl-[acyl-carrier protein]. (3R)-3-Hydroxytetradecanoyl-[acyl-carrier protein] + NADP+ <=> 3-Oxotetradecanoyl-[acp] + NADPH + H+ (R04566, EC 1.1.1.100). Catalysed by 3-oxoacyl-[acyl-carrier protein] reductase: fabG1, fabG2, PputUW4_01652, PputUW4_02063, fabG3, fabG4, PputUW4_03034, fabG5, fabG6, fabG8.
(23) (3R)-3-Hydroxytetradecanoyl-[acyl-carrier protein] <=> trans-Tetradec-2-enoyl-[acp]. (3R)-3-Hydroxytetradecanoyl-[acyl-carrier protein] <=> trans-Tetradec-2-enoyl-[acp] + H2O (R04568, EC 4.2.1.59). Catalysed by 3-hydroxyacyl-[acyl-carrier protein] dehydratase / trans-2-decenoyl-[acyl-carrier protein] isomerase: fabA2; 3-hydroxyacyl-[acyl-carrier-protein] dehydratase: fabZ.
(24) trans-Tetradec-2-enoyl-[acp] <=> Tetradecanoyl-[acp]. Tetradecanoyl-[acp] + NAD+ <=> trans-Tetradec-2-enoyl-[acp] + NADH + H+ (R04966, EC 1.3.1.9). Catalysed by enoyl-[acyl-carrier protein] reductase I: fabI. Alternatively: Tetradecanoyl-[acp] + NADP+ <=> trans-Tetradec-2-enoyl-[acp] + NADPH + H+ (R04967, EC 1.3.1.10). Catalysed by enoyl-[acyl-carrier protein] reductase I: fabI.
(25) Tetradecanoyl-[acp] + Malonyl-[acyl-carrier protein] <=> 3-Oxohexadecanoyl-[acp]. Tetradecanoyl-[acp] + Malonyl-[acyl-carrier protein] <=> 3-Oxohexadecanoyl-[acp] + CO2 + Acyl-carrier protein (R04968, EC 2.3.1.179, 2.3.1.41). Catalysed by 3-oxoacyl-[acyl-carrier-protein] synthase I: fabB1, fabB2; 3-oxoacyl-[acyl-carrier-protein] synthase II: fabF1, fabF2, fabF3.
(26) 3-Oxohexadecanoyl-[acp] <=> (3R)-3-Hydroxypalmitoyl-[acyl-carrier protein]. (3R)-3-Hydroxypalmitoyl-[acyl-carrier protein] + NADP+ <=> 3-Oxohexadecanoyl-[acp] + NADPH + H+ (R04543, EC 1.1.1.100). Catalysed by 3-oxoacyl-[acyl-carrier protein] reductase: fabG1, fabG2, PputUW4_01652, PputUW4_02063, fabG3, fabG4, PputUW4_03034, fabG5, fabG6, fabG8.
(27) (3R)-3-Hydroxypalmitoyl-[acyl-carrier protein] <=> trans-Hexadec-2-enoyl-[acp]. (3R)-3-Hydroxypalmitoyl-[acyl-carrier protein] <=> trans-Hexadec-2-enoyl-[acp] + H2O (R04544, EC 4.2.1.59). Catalysed by 3-hydroxyacyl-[acyl-carrier protein] dehydratase / trans-2-decenoyl-[acyl-carrier protein] isomerase: fabA2; 3-hydroxyacyl-[acyl-carrier-protein] dehydratase: fabZ.
(28) trans-Hexadec-2-enoyl-[acp] <=> Hexadecanoyl-[acp]. Hexadecanoyl-[acp] + NAD+ <=> trans-Hexadec-2-enoyl-[acp] + NADH + H+ (R04969, EC 1.3.1.9). Catalysed by enoyl-[acyl-carrier protein] reductase I: fabI. Alternatively: Hexadecanoyl-[acp] + NADP+ <=> trans-Hexadec-2-enoyl-[acp] + NADPH + H+ (R04970, EC 1.3.1.10). Catalysed by enoyl-[acyl-carrier protein] reductase I: fabI.

[Reaction sequence 2 (genes listed for only part of it)]
(1) Palmitoyl-CoA <=> trans-Hexadec-2-enoyl-CoA. Palmitoyl-CoA + FAD <=> trans-Hexadec-2-enoyl-CoA + FADH2 (R01279, EC 1.3.8.7, 1.3.8.8, 1.3.99.-). Catalysed by acyl-CoA dehydrogenase: PputUW4_01770, PputUW4_02067, PputUW4_02074, PputUW4_02077, PputUW4_02291, PputUW4_02601, PputUW4_02751, PputUW4_03338, PputUW4_03574; long-chain-acyl-CoA dehydrogenase: PputUW4_04528; acyl-CoA dehydrogenase: fadE (PputUW4_04060).
(2) trans-Hexadec-2-enoyl-CoA <=> (S)-3-Hydroxyhexadecanoyl-CoA. (S)-3-Hydroxyhexadecanoyl-CoA <=> trans-Hexadec-2-enoyl-CoA + H2O (R04738, EC 4.2.1.17). Catalysed by enoyl-CoA hydratase: PputUW4_02466; 3-hydroxyacyl-CoA dehydrogenase / enoyl-CoA hydratase / 3-hydroxybutyryl-CoA epimerase: fadJ (PputUW4_03683); 3-hydroxyacyl-CoA dehydrogenase / enoyl-CoA hydratase / 3-hydroxybutyryl-CoA epimerase / enoyl-CoA isomerase: fadB (PputUW4_03523).
(3) (S)-3-Hydroxyhexadecanoyl-CoA <=> 3-Oxopalmitoyl-CoA. (S)-3-Hydroxyhexadecanoyl-CoA + NAD+ <=> 3-Oxopalmitoyl-CoA + NADH + H+ (R04737, EC 1.1.1.35). Catalysed by 3-hydroxyacyl-CoA dehydrogenase / enoyl-CoA hydratase / 3-hydroxybutyryl-CoA epimerase: fadJ; 3-hydroxyacyl-CoA dehydrogenase / enoyl-CoA hydratase / 3-hydroxybutyryl-CoA epimerase / enoyl-CoA isomerase: fadB.
(4) 3-Oxopalmitoyl-CoA <=> Tetradecanoyl-CoA + Acetyl-CoA. Tetradecanoyl-CoA + Acetyl-CoA <=> CoA + 3-Oxopalmitoyl-CoA (R03991, EC 2.3.1.16). Catalysed by acetyl-CoA acyltransferase: PputUW4_01341, fadA (PputUW4_03522).
(5) Tetradecanoyl-CoA <=> trans-Tetradec-2-enoyl-CoA. Tetradecanoyl-CoA + FAD <=> trans-Tetradec-2-enoyl-CoA + FADH2 (R03990, EC 1.3.8.7, 1.3.8.8, 1.3.99.-). Catalysed by acyl-CoA dehydrogenase: PputUW4_01770, PputUW4_02067, PputUW4_02074, PputUW4_02077, PputUW4_02291, PputUW4_02601, PputUW4_02751, PputUW4_03338, PputUW4_03574; long-chain-acyl-CoA dehydrogenase: PputUW4_04528; acyl-CoA dehydrogenase: fadE.
(6) trans-Tetradec-2-enoyl-CoA <=> (S)-3-Hydroxytetradecanoyl-CoA. (S)-3-Hydroxytetradecanoyl-CoA <=> trans-Tetradec-2-enoyl-CoA + H2O (R04740, EC 4.2.1.17). Catalysed by enoyl-CoA hydratase: PputUW4_02466; 3-hydroxyacyl-CoA dehydrogenase / enoyl-CoA hydratase / 3-hydroxybutyryl-CoA epimerase: fadJ; 3-hydroxyacyl-CoA dehydrogenase / enoyl-CoA hydratase / 3-hydroxybutyryl-CoA epimerase / enoyl-CoA isomerase: fadB.
(7) (S)-3-Hydroxytetradecanoyl-CoA <=> 3-Oxotetradecanoyl-CoA. (S)-3-Hydroxytetradecanoyl-CoA + NAD+ <=> 3-Oxotetradecanoyl-CoA + NADH (R04739, EC 1.1.1.35). Catalysed by 3-hydroxyacyl-CoA dehydrogenase / enoyl-CoA hydratase / 3-hydroxybutyryl-CoA epimerase: fadJ; 3-hydroxyacyl-CoA dehydrogenase / enoyl-CoA hydratase / 3-hydroxybutyryl-CoA epimerase / enoyl-CoA isomerase: fadB.
(8) 3-Oxotetradecanoyl-CoA <=> Lauroyl-CoA + Acetyl-CoA. Lauroyl-CoA + Acetyl-CoA <=> CoA + 3-Oxotetradecanoyl-CoA (R03858, EC 2.3.1.16). Catalysed by acetyl-CoA acyltransferase: PputUW4_01341, fadA.
(9) Lauroyl-CoA <=> 2-trans-Dodecenoyl-CoA. Lauroyl-CoA + FAD <=> 2-trans-Dodecenoyl-CoA + FADH2 (R03857, EC 1.3.8.7, 1.3.8.8, 1.3.99.-). Catalysed by acyl-CoA dehydrogenase: PputUW4_01770, PputUW4_02067, PputUW4_02074, PputUW4_02077, PputUW4_02291, PputUW4_02601, PputUW4_02751, PputUW4_03338, PputUW4_03574; long-chain-acyl-CoA dehydrogenase: PputUW4_04528; acyl-CoA dehydrogenase: fadE.
(10) 2-trans-Dodecenoyl-CoA <=> (S)-3-Hydroxydodecanoyl-CoA. (S)-3-Hydroxydodecanoyl-CoA <=> 2-trans-Dodecenoyl-CoA + H2O (R04170, EC 4.2.1.17). Catalysed by enoyl-CoA hydratase: PputUW4_02466; 3-hydroxyacyl-CoA dehydrogenase / enoyl-CoA hydratase / 3-hydroxybutyryl-CoA epimerase: fadJ; 3-hydroxyacyl-CoA dehydrogenase / enoyl-CoA hydratase / 3-hydroxybutyryl-CoA epimerase / enoyl-CoA isomerase: fadB.
(11) (S)-3-Hydroxydodecanoyl-CoA <=> 3-Oxododecanoyl-CoA. (S)-3-Hydroxydodecanoyl-CoA + NAD+ <=> 3-Oxododecanoyl-CoA + NADH + H+ (R04741, EC 1.1.1.35). Catalysed by 3-hydroxyacyl-CoA dehydrogenase / enoyl-CoA hydratase / 3-hydroxybutyryl-CoA epimerase: fadJ; 3-hydroxyacyl-CoA dehydrogenase / enoyl-CoA hydratase / 3-hydroxybutyryl-CoA epimerase / enoyl-CoA isomerase: fadB.
(12) 3-Oxododecanoyl-CoA <=> Decanoyl-CoA + Acetyl-CoA. Decanoyl-CoA + Acetyl-CoA <=> CoA + 3-Oxododecanoyl-CoA (R04742, EC 2.3.1.16). Catalysed by acetyl-CoA acyltransferase: PputUW4_01341, fadA.
(13) Decanoyl-CoA <=> trans-Dec-2-enoyl-CoA. Decanoyl-CoA + FAD <=> trans-Dec-2-enoyl-CoA + FADH2 (R04754, EC 1.3.8.7, 1.3.8.8, 1.3.99.-). Catalysed by acyl-CoA dehydrogenase: PputUW4_01770, PputUW4_02067, PputUW4_02074, PputUW4_02077, PputUW4_02291, PputUW4_02601, PputUW4_02751, PputUW4_03338, PputUW4_03574; long-chain-acyl-CoA dehydrogenase: PputUW4_04528; acyl-CoA dehydrogenase: fadE.
(14) trans-Dec-2-enoyl-CoA <=> (S)-Hydroxydecanoyl-CoA. (S)-Hydroxydecanoyl-CoA <=> trans-Dec-2-enoyl-CoA + H2O (R04744, EC 4.2.1.17). Catalysed by enoyl-CoA hydratase: PputUW4_02466; 3-hydroxyacyl-CoA dehydrogenase / enoyl-CoA hydratase / 3-hydroxybutyryl-CoA epimerase: fadJ; 3-hydroxyacyl-CoA dehydrogenase / enoyl-CoA hydratase / 3-hydroxybutyryl-CoA epimerase / enoyl-CoA isomerase: fadB.
(15) (S)-Hydroxydecanoyl-CoA <=> 3-Oxodecanoyl-CoA. Reaction R04743. No gene is listed for this step.
(16) 3-Oxodecanoyl-CoA <=> Octanoyl-CoA + Acetyl-CoA. Octanoyl-CoA + Acetyl-CoA <=> CoA + 3-Oxodecanoyl-CoA (R03778, EC 2.3.1.16). Catalysed by acetyl-CoA acyltransferase: PputUW4_01341, fadA.
(17) Octanoyl-CoA <=> trans-Oct-2-enoyl-CoA. Octanoyl-CoA + FAD <=> trans-Oct-2-enoyl-CoA + FADH2 (R03777, EC 1.3.8.7, 1.3.8.8, 1.3.99.-). Catalysed by acyl-CoA dehydrogenase: PputUW4_01770, PputUW4_02067, PputUW4_02074, PputUW4_02077, PputUW4_02291, PputUW4_02601, PputUW4_02751, PputUW4_03338, PputUW4_03574; long-chain-acyl-CoA dehydrogenase: PputUW4_04528; acyl-CoA dehydrogenase: fadE.
(18) trans-Oct-2-enoyl-CoA <=> (S)-3-Hydroxyoctanoyl-CoA. (S)-3-Hydroxyoctanoyl-CoA <=> trans-Oct-2-enoyl-CoA + H2O (R04746, EC 4.2.1.17). Catalysed by enoyl-CoA hydratase: PputUW4_02466; 3-hydroxyacyl-CoA dehydrogenase / enoyl-CoA hydratase / 3-hydroxybutyryl-CoA epimerase: fadJ; 3-hydroxyacyl-CoA dehydrogenase / enoyl-CoA hydratase / 3-hydroxybutyryl-CoA epimerase / enoyl-CoA isomerase: fadB.
(19) (S)-3-Hydroxyoctanoyl-CoA <=> 3-Oxooctanoyl-CoA. (S)-3-Hydroxyoctanoyl-CoA + NAD+ <=> 3-Oxooctanoyl-CoA + NADH + H+ (R04745, EC 1.1.1.35). Catalysed by 3-hydroxyacyl-CoA dehydrogenase / enoyl-CoA hydratase / 3-hydroxybutyryl-CoA epimerase: fadJ; 3-hydroxyacyl-CoA dehydrogenase / enoyl-CoA hydratase / 3-hydroxybutyryl-CoA epimerase / enoyl-CoA isomerase: fadB.
(20) 3-Oxooctanoyl-CoA <=> Hexanoyl-CoA + Acetyl-CoA. Hexanoyl-CoA + Acetyl-CoA <=> CoA + 3-Oxooctanoyl-CoA (R04747, EC 2.3.1.16). Catalysed by acetyl-CoA acyltransferase: PputUW4_01341, fadA.
(21) Hexanoyl-CoA <=> trans-Hex-2-enoyl-CoA. Hexanoyl-CoA + FAD <=> trans-Hex-2-enoyl-CoA + FADH2 (R04751, EC 1.3.8.1, 1.3.8.7, 1.3.8.8, 1.3.99.-). Catalysed by butyryl-CoA dehydrogenase: PputUW4_02465; acyl-CoA dehydrogenase: PputUW4_01770, PputUW4_02067, PputUW4_02074, PputUW4_02077, PputUW4_02291, PputUW4_02601, PputUW4_02751, PputUW4_03338, PputUW4_03574; long-chain-acyl-CoA dehydrogenase: PputUW4_04528; acyl-CoA dehydrogenase: fadE.
(22) trans-Hex-2-enoyl-CoA <=> (S)-Hydroxyhexanoyl-CoA. (S)-Hydroxyhexanoyl-CoA <=> trans-Hex-2-enoyl-CoA + H2O (R04749, EC 4.2.1.17). Catalysed by enoyl-CoA hydratase: PputUW4_02466; 3-hydroxyacyl-CoA dehydrogenase / enoyl-CoA hydratase / 3-hydroxybutyryl-CoA epimerase: fadJ; 3-hydroxyacyl-CoA dehydrogenase / enoyl-CoA hydratase / 3-hydroxybutyryl-CoA epimerase / enoyl-CoA isomerase: fadB.
(23) (S)-Hydroxyhexanoyl-CoA <=> 3-Oxohexanoyl-CoA. (S)-Hydroxyhexanoyl-CoA + NAD+ <=> 3-Oxohexanoyl-CoA + NADH + H+ (R04748, EC 1.1.1.35). Catalysed by 3-hydroxyacyl-CoA dehydrogenase / enoyl-CoA hydratase / 3-hydroxybutyryl-CoA epimerase: fadJ; 3-hydroxyacyl-CoA dehydrogenase / enoyl-CoA hydratase / 3-hydroxybutyryl-CoA epimerase / enoyl-CoA isomerase: fadB.
(24) 3-Oxohexanoyl-CoA <=> Butanoyl-CoA + Acetyl-CoA. Acetyl-CoA + Butanoyl-CoA <=> CoA + 3-Oxohexanoyl-CoA (R01177, EC 2.3.1.16, 2.3.1.9). Catalysed by acetyl-CoA C-acetyltransferase: PputUW4_00575, PputUW4_01593, PputUW4_01654, PputUW4_01695, atoB (PputUW4_01994), PputUW4_02464, PputUW4_03684; acetyl-CoA acyltransferase: PputUW4_01341, fadA.
(25) Butanoyl-CoA <=> Crotonoyl-CoA. Butanoyl-CoA + FAD <=> FADH2 + Crotonoyl-CoA (R01175, EC 1.3.8.1, 1.3.8.7, 1.3.99.-). Catalysed by butyryl-CoA dehydrogenase: PputUW4_02465; acyl-CoA dehydrogenase: PputUW4_01770, PputUW4_02067, PputUW4_02074, PputUW4_02077, PputUW4_02291, PputUW4_02601, PputUW4_02751, PputUW4_03338, PputUW4_03574; acyl-CoA dehydrogenase: fadE.
(26) Crotonoyl-CoA <=> (S)-3-Hydroxybutanoyl-CoA. (S)-3-Hydroxybutanoyl-CoA <=> Crotonoyl-CoA + H2O (R03026, EC 4.2.1.150, 4.2.1.17). Catalysed by enoyl-CoA hydratase: PputUW4_02466; short-chain-enoyl-CoA hydratase: PputUW4_01741; 3-hydroxyacyl-CoA dehydrogenase / enoyl-CoA hydratase / 3-hydroxybutyryl-CoA epimerase: fadJ; 3-hydroxyacyl-CoA dehydrogenase / enoyl-CoA hydratase / 3-hydroxybutyryl-CoA epimerase / enoyl-CoA isomerase: fadB.
(27) (S)-3-Hydroxybutanoyl-CoA <=> Acetoacetyl-CoA. (S)-3-Hydroxybutanoyl-CoA + NAD+ <=> Acetoacetyl-CoA + NADH + H+ (R01975, EC 1.1.1.35). Catalysed by 3-hydroxyacyl-CoA dehydrogenase / enoyl-CoA hydratase / 3-hydroxybutyryl-CoA epimerase: fadJ; 3-hydroxyacyl-CoA dehydrogenase / enoyl-CoA hydratase / 3-hydroxybutyryl-CoA epimerase / enoyl-CoA isomerase: fadB.
(28) Acetoacetyl-CoA <=> Acetyl-CoA. 2 Acetyl-CoA <=> CoA + Acetoacetyl-CoA (R00238, EC 2.3.1.16, 2.3.1.9). Catalysed by acetyl-CoA C-acetyltransferase: PputUW4_00575, PputUW4_01593, PputUW4_01654, PputUW4_01695, atoB, PputUW4_02464, PputUW4_03684; acetyl-CoA acyltransferase: PputUW4_01341, fadA.

[Reaction sequence 3]
(1) Acetyl-CoA + Oxaloacetate <=> Citrate. Citrate + CoA <=> Acetyl-CoA + H2O + Oxaloacetate (R00351, EC 2.3.3.1, 2.3.3.5). Catalysed by citrate synthase: gltA (PputUW4_03806); 2-methylcitrate synthase: prpC (PputUW4_03657).
(2) Citrate <=> Isocitrate. Citrate <=> cis-Aconitate + H2O (R01325, EC 4.2.1.3). Catalysed by aconitate hydratase: acnA1 (PputUW4_03534); aconitate hydratase 2 / 2-methylisocitrate dehydratase: acnB (PputUW4_02915). Then: Isocitrate <=> cis-Aconitate + H2O (R01900, EC 4.2.1.3). Catalysed by aconitate hydratase: acnA1; aconitate hydratase 2 / 2-methylisocitrate dehydratase: acnB. Alternatively: Citrate <=> Isocitrate (R01324, EC 4.2.1.3). Catalysed by aconitate hydratase: acnA1; aconitate hydratase 2 / 2-methylisocitrate dehydratase: acnB.
(3) Isocitrate <=> 2-Oxoglutarate. Isocitrate + NADP+ <=> Oxalosuccinate + NADPH + H+ (R01899, EC 1.1.1.42). Catalysed by isocitrate dehydrogenase: icd1 (PputUW4_01821), icd2 (PputUW4_01822). Then: Oxalosuccinate <=> 2-Oxoglutarate + CO2 (R00268, EC 1.1.1.42). Catalysed by isocitrate dehydrogenase: icd1, icd2. Alternatively: Isocitrate + NADP+ <=> 2-Oxoglutarate + CO2 + NADPH + H+ (R00267, EC 1.1.1.42). Catalysed by isocitrate dehydrogenase: icd1, icd2.
(4) 2-Oxoglutarate + Enzyme N6-(lipoyl)lysine => [Dihydrolipoyllysine-residue succinyltransferase] S-succinyldihydrolipoyllysine. 2-Oxoglutarate + Thiamin diphosphate <=> 3-Carboxy-1-hydroxypropyl-ThPP + CO2 (R00621, EC 1.2.4.2). Catalysed by 2-oxoglutarate dehydrogenase E1 component: sucA (PputUW4_03801). Then: 3-Carboxy-1-hydroxypropyl-ThPP + Enzyme N6-(lipoyl)lysine <=> [Dihydrolipoyllysine-residue succinyltransferase] S-succinyldihydrolipoyllysine + Thiamin diphosphate (R03316, EC 1.2.4.2). Catalysed by 2-oxoglutarate dehydrogenase E1 component: sucA. Alternatively: 2-Oxoglutarate + Enzyme N6-(lipoyl)lysine <=> [Dihydrolipoyllysine-residue succinyltransferase] S-succinyldihydrolipoyllysine + CO2 (R01700, EC 1.2.4.2). Catalysed by 2-oxoglutarate dehydrogenase E1 component: sucA.
(5) [Dihydrolipoyllysine-residue succinyltransferase] S-succinyldihydrolipoyllysine => Succinyl-CoA + Enzyme N6-(dihydrolipoyl)lysine. Succinyl-CoA + Enzyme N6-(dihydrolipoyl)lysine <=> CoA + [Dihydrolipoyllysine-residue succinyltransferase] S-succinyldihydrolipoyllysine (R02570, EC 2.3.1.61). Catalysed by 2-oxoglutarate dehydrogenase E2 component (dihydrolipoamide succinyltransferase): sucB (PputUW4_03800).
(6) Enzyme N6-(dihydrolipoyl)lysine <=> Enzyme N6-(lipoyl)lysine. Enzyme N6-(dihydrolipoyl)lysine + NAD+ <=> Enzyme N6-(lipoyl)lysine + NADH + H+ (R07618, EC 1.8.1.4). Catalysed by dihydrolipoyl dehydrogenase: lpdA1 (PputUW4_02965), lpdA2 (PputUW4_03799), lpdA3 (PputUW4_05411).
(7) Succinyl-CoA <=> Succinate. ATP + Succinate + CoA <=> ADP + Orthophosphate + Succinyl-CoA (R00405, EC 6.2.1.5). Catalysed by succinyl-CoA synthetase alpha subunit: sucD (PputUW4_03797); succinyl-CoA synthetase beta subunit: sucC (PputUW4_03798). Alternatively: Succinyl-CoA + Acetate <=> Acetyl-CoA + Succinate (R10343, EC 2.8.3.18). Catalysed by succinyl-CoA:acetate CoA-transferase: cat1 (PputUW4_00103).
(8) Succinate <=> Fumarate. Quinone + Succinate <=> Hydroquinone + Fumarate (R02164, EC 1.3.5.1). Catalysed by succinate dehydrogenase flavoprotein subunit: sdhA (PputUW4_03803); succinate dehydrogenase iron-sulfur subunit: sdhB (PputUW4_03802); succinate dehydrogenase cytochrome b subunit: sdhC (PputUW4_03805); succinate dehydrogenase membrane anchor subunit: sdhD (PputUW4_03804).
(9) Fumarate <=> (S)-Malate. (S)-Malate <=> Fumarate + H2O (R01082, EC 4.2.1.2). Catalysed by fumarate hydratase, class I: PputUW4_04340; fumarate hydratase, class II: fumC (PputUW4_01343).
(10) (S)-Malate <=> Oxaloacetate. (S)-Malate + Quinone <=> Oxaloacetate + Hydroquinone (R00361, EC 1.1.5.4). Catalysed by malate dehydrogenase (quinone): mqo1 (PputUW4_02058), mqo2 (PputUW4_04558).

[Reaction sequence 4 (genes listed for only part of it)]
(1) GTP <=> Formamidopyrimidine nucleoside triphosphate. GTP + H2O <=> Formamidopyrimidine nucleoside triphosphate (R00428, EC 3.5.4.16). Catalysed by GTP cyclohydrolase IA: folE1 (PputUW4_00810), folE2 (PputUW4_03708); GTP cyclohydrolase IB: PputUW4_05401.
(2) Formamidopyrimidine nucleoside triphosphate <=> 2,5-Diaminopyrimidine nucleoside triphosphate. Formamidopyrimidine nucleoside triphosphate + H2O <=> 2,5-Diaminopyrimidine nucleoside triphosphate + Formate (R05046, EC 3.5.4.16). Catalysed by GTP cyclohydrolase IA: folE1, folE2; GTP cyclohydrolase IB: PputUW4_05401.
(3) 2,5-Diaminopyrimidine nucleoside triphosphate <=> 2,5-Diamino-6-(5'-triphosphoryl-3',4'-trihydroxy-2'-oxopentyl)-amino-4-oxopyrimidine (R05048, EC 3.5.4.16). Catalysed by GTP cyclohydrolase IA: folE1, folE2; GTP cyclohydrolase IB: PputUW4_05401.
(4) 2,5-Diamino-6-(5'-triphosphoryl-3',4'-trihydroxy-2'-oxopentyl)-amino-4-oxopyrimidine <=> 7,8-Dihydroneopterin 3'-triphosphate. 7,8-Dihydroneopterin 3'-triphosphate + H2O <=> 2,5-Diamino-6-(5'-triphosphoryl-3',4'-trihydroxy-2'-oxopentyl)-amino-4-oxopyrimidine (R04639, EC 3.5.4.16). Catalysed by GTP cyclohydrolase IA: folE1, folE2; GTP cyclohydrolase IB: PputUW4_05401.
(5) 7,8-Dihydroneopterin 3'-triphosphate <=> Dihydroneopterin phosphate. Reaction R04638. No gene is listed for this step.
(6) Dihydroneopterin phosphate <=> 7,8-Dihydroneopterin. Reaction R04621. No gene is listed for this step.
* Alternative to steps 5-6: 7,8-Dihydroneopterin 3'-triphosphate <=> 7,8-Dihydroneopterin. 7,8-Dihydroneopterin 3'-triphosphate + 3 H2O <=> 7,8-Dihydroneopterin + 3 Orthophosphate (R04620, EC 3.1.3.1). Catalysed by alkaline phosphatase D: phoD1 (PputUW4_00393), phoD2 (PputUW4_00722).
(7) 7,8-Dihydroneopterin <=> 6-(Hydroxymethyl)-7,8-dihydropterin. 7,8-Dihydroneopterin <=> Glycolaldehyde + 6-(Hydroxymethyl)-7,8-dihydropterin (R03504, EC 4.1.2.25). Catalysed by 7,8-dihydroneopterin aldolase/epimerase/oxygenase: folB (PputUW4_04947).
(8) 6-(Hydroxymethyl)-7,8-dihydropterin <=> 6-Hydroxymethyl-7,8-dihydropterin diphosphate. ATP + 6-(Hydroxymethyl)-7,8-dihydropterin <=> AMP + 6-Hydroxymethyl-7,8-dihydropterin diphosphate (R03503, EC 2.7.6.3). Catalysed by 2-amino-4-hydroxy-6-hydroxymethyldihydropteridine diphosphokinase: folK1 (PputUW4_04630), folK2 (PputUW4_04946).
(9) From the product of step 7: 6-(Hydroxymethyl)-7,8-dihydropterin <=> Dihydropteroate. 6-(Hydroxymethyl)-7,8-dihydropterin + 4-Aminobenzoate <=> Dihydropteroate + H2O (R03066, EC 2.5.1.15). Catalysed by dihydropteroate synthase: folP (PputUW4_00700).
(10) From the product of step 8: 6-Hydroxymethyl-7,8-dihydropterin diphosphate <=> Dihydropteroate. 6-Hydroxymethyl-7,8-dihydropterin diphosphate + 4-Aminobenzoate <=> Diphosphate + Dihydropteroate (R03067, EC 2.5.1.15). Catalysed by dihydropteroate synthase: folP.
(11) Dihydropteroate <=> Dihydrofolate. ATP + Dihydropteroate + L-Glutamate <=> ADP + Orthophosphate + Dihydrofolate (R02237, EC 6.3.2.12, 6.3.2.17). Catalysed by dihydrofolate synthase / folylpolyglutamate synthase: PputUW4_03440.
(12) Dihydrofolate <=> Tetrahydrofolate. Tetrahydrofolate + NAD+ <=> Dihydrofolate + NADH + H+ (R00936, EC 1.5.1.3). Catalysed by dihydrofolate reductase: PputUW4_05157; dihydromonapterin reductase / dihydrofolate reductase: PputUW4_00811. Alternatively: Tetrahydrofolate + NADP+ <=> Dihydrofolate + NADPH + H+ (R00939, EC 1.5.1.3). Catalysed by dihydrofolate reductase: PputUW4_05157; dihydromonapterin reductase / dihydrofolate reductase: PputUW4_00811.

[Reaction sequence 5]
(1) 5-Phospho-alpha-D-ribose 1-diphosphate + L-Glutamine <=> 5-Phosphoribosylamine. 5-Phosphoribosylamine + Diphosphate + L-Glutamate <=> L-Glutamine + 5-Phospho-alpha-D-ribose 1-diphosphate + H2O (R01072, EC 2.4.2.14). Catalysed by amidophosphoribosyltransferase: purF (PputUW4_03437).
(2) 5-Phosphoribosylamine <=> 5'-Phosphoribosylglycinamide. ATP + 5-Phosphoribosylamine + Glycine <=> ADP + Orthophosphate + 5'-Phosphoribosylglycinamide (R04144, EC 6.3.4.13). Catalysed by phosphoribosylamine---glycine ligase: purD (PputUW4_00546).
(3) 5'-Phosphoribosylglycinamide <=> 5'-Phosphoribosyl-N-formylglycinamide. 10-Formyltetrahydrofolate + 5'-Phosphoribosylglycinamide <=> Tetrahydrofolate + 5'-Phosphoribosyl-N-formylglycinamide (R04325, EC 2.1.2.2). Catalysed by phosphoribosylglycinamide formyltransferase 1: purN (PputUW4_03785). Alternatively: Formate + ATP + 5'-Phosphoribosylglycinamide <=> ADP + Orthophosphate + 5'-Phosphoribosyl-N-formylglycinamide (R06974, EC 6.3.1.21). Catalysed by phosphoribosylglycinamide formyltransferase 2: purT (PputUW4_00977).
(4) 5'-Phosphoribosyl-N-formylglycinamide <=> 2-(Formamido)-N1-(5'-phosphoribosyl)acetamidine. ATP + 5'-Phosphoribosyl-N-formylglycinamide + L-Glutamine + H2O <=> ADP + Orthophosphate + 2-(Formamido)-N1-(5'-phosphoribosyl)acetamidine + L-Glutamate (R04463, EC 6.3.5.3). Catalysed by phosphoribosylformylglycinamidine synthase: purL (PputUW4_00963).
(5) 2-(Formamido)-N1-(5'-phosphoribosyl)acetamidine <=> Aminoimidazole ribotide. ATP + 2-(Formamido)-N1-(5'-phosphoribosyl)acetamidine <=> ADP + Orthophosphate + Aminoimidazole ribotide (R04208, EC 6.3.3.1). Catalysed by phosphoribosylformylglycinamidine cyclo-ligase: purM (PputUW4_03784).

Name of this pathway: Metabolic pathways - Pseudomonas sp. UW4
KEGG pathway ppuu01100
Class: Pathway map
